Peptide metabolism in Lactobacillus reuteri F275, JCM 1112
Subsystem of AGORA 1.03 Lactobacillus reuteri F275, JCM 1112, a genome-scale metabolic model of Lactobacillus reuteri F275, JCM 1112. It holds 18 reactions and 2 genes.

1. Hydrolysis of L-alanyl-L-aspartate
   L-alanyl-L-aspartate + H2O <-> L-alanine + L-aspartate(1-)  (cytosol)
   Genes: 557433.3.peg.1235 or 557433.3.peg.1436

2. Hydrolysis of L-alanyl-L-glutamine
   L-alanyl-L-glutamine + H2O <-> L-alanine + L-glutamine  (cytosol)
   Genes: 557433.3.peg.1235 or 557433.3.peg.1436

3. Hydrolysis of L-alanyl-L-glutamate
   L-alanyl-L-glutamate + H2O <-> L-alanine + L-glutamate(1-)  (cytosol)
   Genes: 557433.3.peg.1235 or 557433.3.peg.1436

4. Hydrolysis of L-alanylglycine
   L-alanylglycine + H2O <-> L-alanine + Glycine  (cytosol)
   Genes: 557433.3.peg.1235 or 557433.3.peg.1436

5. Hydrolysis of L-alanyl-L-histidine
   L-alanyl-L-histidine + H2O <-> L-alanine + L-histidine  (cytosol)
   Genes: 557433.3.peg.1235 or 557433.3.peg.1436

6. Hydrolysis of L-alanyl-L-leucine
   L-alanyl-L-leucine + H2O <-> L-alanine + L-leucine  (cytosol)
   Genes: 557433.3.peg.1235 or 557433.3.peg.1436

7. Hydrolysis of L-alanyl-L-threonine
   L-alanyl-L-threonine + H2O <-> L-alanine + L-threonine  (cytosol)
   Genes: 557433.3.peg.1235 or 557433.3.peg.1436

8. Hydrolysis of L-methionyl-L-alanine
   H2O + L-methionyl-L-alanine <-> L-alanine + L-methionine  (cytosol)
   Genes: 557433.3.peg.1235 or 557433.3.peg.1436

9. Hydrolysis of Glycyl-L-methionine
   Glycyl-L-methionine + H2O <-> Glycine + L-methionine  (cytosol)
   Genes: 557433.3.peg.1235 or 557433.3.peg.1436

10. Hydrolysis of Glycyl-L-asparagine
   Glycyl-L-asparagine + H2O <-> L-asparagine + Glycine  (cytosol)
   Genes: 557433.3.peg.1235 or 557433.3.peg.1436

11. Hydrolysis of Glycyl-L-aspartate
   Glycyl-L-aspartate + H2O <-> L-aspartate(1-) + Glycine  (cytosol)
   Genes: 557433.3.peg.1235 or 557433.3.peg.1436

12. Hydrolysis of Glycyl-L-glutamine
   Glycyl-L-glutamine + H2O <-> L-glutamine + Glycine  (cytosol)
   Genes: 557433.3.peg.1235 or 557433.3.peg.1436

13. Hydrolysis of Glycyl-L-glutamate
   Glycyl-L-glutamate + H2O <-> L-glutamate(1-) + Glycine  (cytosol)
   Genes: 557433.3.peg.1235 or 557433.3.peg.1436

14. Hydrolysis of Glycylleucine, EC 3.4.11.2
   Glycylleucine + H2O <-> Glycine + L-leucine  (cytosol)
   Genes: 557433.3.peg.1235 or 557433.3.peg.1436

15. Hydrolysis of Glycylphenylalanine, EC 3.4.11.2, 3.4.13
   Glycylphenylalanine + H2O <-> Glycine + L-phenylalanine  (cytosol)
   Genes: 557433.3.peg.1235 or 557433.3.peg.1436

16. Hydrolysis of Prolylglycine, EC 3.4.13.18
   Glycylproline + H2O <-> Glycine + L-proline  (cytosol)
   Genes: 557433.3.peg.1235 or 557433.3.peg.1436

17. Hydrolysis of Glycyl-L-tyrosine
   Glycyl-L-tyrosine + H2O <-> Glycine + L-tyrosine  (cytosol)
   Genes: 557433.3.peg.1235 or 557433.3.peg.1436

18. Gly-Cys aminopeptidase
   Gly-Cys + H2O -> L-cysteine + Glycine  (cytosol)
   Genes: 557433.3.peg.1235 or 557433.3.peg.1436